PlantCoreMetabolism v2.0.0 (cropsinsilico/tissue-specific-FBA-models): inosine-5'-phosphatebiosynthesisII, inosine-5'-phosphatebiosynthesisI
Organism: an organism or community that the file does not name
4 reactions.

1. SAICARSYN-RXN:Phosphoribosylaminoimidazole-succinocarboxamide synthetase (SAICARSYN_RXN_p), EC 6.3.2.6
   0.1 aATP + L-ASPARTATE + 0.88 PHOSPHORIBOSYL-CARBOXY-AMINOIMIDAZOLE + 0.9 ATP + 0.12 aPHOSPHORIBOSYL-CARBOXY-AMINOIMIDAZOLE -> P-RIBOSYL-4-SUCCCARB-AMINOIMIDAZOLE + 0.2 aADP + Pi + 0.8 ADP + 1.02 H+  (plastid)

2. AICARSYN-RXN:Adenylosuccinate lyase (AICARSYN_RXN_p), EC 4.3.2.2
   P-RIBOSYL-4-SUCCCARB-AMINOIMIDAZOLE -> Fumarate + AICAR  (plastid)

3. AICARTRANSFORM-RXN:Phosphoribosylaminoimidazolecarboxamide formyltransferase (AICARTRANSFORM_RXN_p), EC 2.1.2.3
   10-FORMYL-THF + AICAR -> Tetrahydrofolate + PHOSPHORIBOSYL-FORMAMIDO-CARBOXAMIDE  (plastid)

4. IMPCYCLOHYDROLASE-RXN:NIL (IMPCYCLOHYDROLASE_RXN_p), EC 3.5.4.10
   PHOSPHORIBOSYL-FORMAMIDO-CARBOXAMIDE -> H2O + IMP  (plastid)